Cardiolipin Biosynthesis CL(22:5(4Z,7Z,10Z,13Z,16Z)/18:1(9Z)/16:1(9Z)/18:2(9Z,12Z)) (SMP0241265)

Organism: Homo sapiens
Category: Metabolite Pathway / Metabolic

Description:
Cardiolipin (CL) is an important component of the inner mitochondrial membrane where it constitutes about 20% of the total lipid composition. It is essential for the optimal function of numerous enzymes that are involved in mitochondrial energy metabolism (Wikipedia). Cardiolipin biosynthesis occurs mainly in the mitochondria, but there also exists an alternative synthesis route for CDP-diacylglycerol that takes place in the endoplasmic reticulum. This second route may supplement this pathway. All membrane-localized enzymes are coloured dark green in the image. First, dihydroxyacetone phosphate (or glycerone phosphate) from glycolysis is used by the cytosolic enzyme glycerol-3-phosphate dehydrogenase [NAD(+)] to synthesize sn-glycerol 3-phosphate. Second, the mitochondrial outer membrane enzyme glycerol-3-phosphate acyltransferase esterifies an acyl-group to the sn-1 position of sn-glycerol 3-phosphate to form 1-acyl-sn-glycerol 3-phosphate (lysophosphatidic acid or LPA). Third, the enzyme 1-acyl-sn-glycerol-3-phosphate acyltransferase converts LPA into phosphatidic acid (PA or 1,2-diacyl-sn-glycerol 3-phosphate) by esterifying an acyl-group to the sn-2 position of the glycerol backbone. PA is then transferred to the inner mitochondrial membrane to continue cardiolipin synthesis. Fourth, magnesium-dependent phosphatidate cytidylyltransferase catalyzes the conversion of PA into CDP-diacylglycerol. Fifth, CDP-diacylglycerol--glycerol-3-phosphate 3-phosphatidyltransferase synthesizes phosphatidylglycerophosphate (PGP). Sixth, phosphatidylglycerophosphatase and protein-tyrosine phosphatase dephosphorylates PGP to form phosphatidylglycerol (PG). Last, cardiolipin synthase catalyzes the synthesis of cardiolipin by transferring a phosphatidyl group from a second CDP-diacylglycerol to PG. It requires a divalent metal cation cofactor.

Reactions among these elements:
1. Dihydroxyacetone phosphate + NADH => Glycerol 3-phosphate + NAD; catalysed by Glycerol-3-phosphate dehydrogenase [NAD(+)], cytoplasmic (GPD1)
2. Osbondoyl-CoA + Glycerol 3-phosphate => Coenzyme A + LysoPA(22:5(4Z,7Z,10Z,13Z,16Z)/0:0); catalysed by Glycerol-3-phosphate acyltransferase (GPAM)
3. LysoPA(22:5(4Z,7Z,10Z,13Z,16Z)/0:0) + Oleoyl-CoA => PA(22:5(4Z,7Z,10Z,13Z,16Z)/18:1(9Z)) + Coenzyme A; catalysed by 1-Acyl-sn-glycerol-3-phosphate acyltransferase epsilon (AGPAT5)
4. Cytidine triphosphate + PA(22:5(4Z,7Z,10Z,13Z,16Z)/18:1(9Z)) => Pyrophosphate + CDP-DG(22:5(4Z,7Z,10Z,13Z,16Z)/18:1(9Z)); catalysed by Phosphatidate cytidylyltransferase 2 (CDS2)
5. CDP-DG(22:5(4Z,7Z,10Z,13Z,16Z)/18:1(9Z)) + Glycerol 3-phosphate => PGP(22:5(4Z,7Z,10Z,13Z,16Z)/18:1(9Z)) + Cytidine monophosphate; catalysed by CDP-diacylglycerol--glycerol-3-phosphate 3-phosphatidyltransferase, mitochondrial (PGS1)

Proteins:
Glycerol-3-phosphate dehydrogenase [NAD(+)], cytoplasmic (GPD1, P21695); 1-Acyl-sn-glycerol-3-phosphate acyltransferase epsilon (AGPAT5, Q9NUQ2); Phosphatidate cytidylyltransferase 2 (CDS2, O95674); CDP-diacylglycerol--glycerol-3-phosphate 3-phosphatidyltransferase, mitochondrial (PGS1, Q32NB8); Phosphatidylglycerophosphatase and protein-tyrosine phosphatase 1 (PTPMT1, Q8WUK0); Cardiolipin synthase (CRLS1, Q9UJA2); Glycerol-3-phosphate acyltransferase

Genes in the diagram:
GPAM

Metabolites:
CDP-DG(16:1(9Z)/18:2(9Z,12Z)); CDP-DG(22:5(4Z,7Z,10Z,13Z,16Z)/18:1(9Z)); Coenzyme A; Cytidine monophosphate; Cytidine triphosphate; Dihydroxyacetone phosphate; Glycerol 3-phosphate; Hydrogen Ion; LysoPA(22:5(4Z,7Z,10Z,13Z,16Z)/0:0); NAD; NADH; Oleoyl-CoA; Osbondoyl-CoA; PA(22:5(4Z,7Z,10Z,13Z,16Z)/18:1(9Z)); PG(16:0/16:0); PGP(22:5(4Z,7Z,10Z,13Z,16Z)/18:1(9Z)); Phosphate; Pyrophosphate; Water

References:
PMID 16678169, PMID 21173190, PMID 22409430, PMID 18238778, PMID 24549054, PMID 7772607, PMID 14702039, PMID 17974005